Tryptophan metabolism in an organism or community that the file does not name
Subsystem of P2_D4 (Mvgnu/glyclact), a genome-scale metabolic model of an organism or community that the file does not name. It holds 5 reactions and 3 genes.
The model file names no subsystems; reactions are grouped by the subsystem or pathway that their identifiers have in BiGG, VMH, KEGG or MetaCyc, so a group may be only a fragment of its pathway.

1. L-Tryptophan decarboxy-lyase, EC 4.1.1.28
   H+ + L-Tryptophan → CO2 + Tryptamine cytosol  (cytosol)

2. Tryptamine:oxygen oxidoreductase(deaminating)(flavin-containing), EC 1.4.3.21, 1.4.3.22, 1.4.3.4, 1.4.3.5, 1.4.3.6, 1.5.3.17
   H2O + O2 + Tryptamine cytosol → Hydrogen peroxide + Indole 3 acetaldehyde + Ammonium  (cytosol)
   Genes: EOLJMFIJ_02332

3. Aldehyde dehydrogenase (indole-3-acetaldehyde, NAD), EC 1.2.1.3
   H2O + Indole 3 acetaldehyde + NAD+ → 2 H+ + Indole 3 acetate + NADH  (cytosol)
   Genes: EOLJMFIJ_00359

4. ODH2E
   2 Oxoadipate + CoA + NAD+ → CO2 + Glutaryl-CoA mitochondria + NADH  (cytosol)

5. Tryptophan transaminase, EC 2.6.1.27
   2-Oxoglutarate + L-Tryptophan ⇌ L-Glutamate + Indolepyruvate  (cytosol)
   Genes: EOLJMFIJ_04297